Model Exported from COBRA Toolbox (emilpaulitz/PCM): MetaCyc:L-arginine biosynthesis II (acetyl cycle)
Organism: an organism or community that the file does not name
9 reactions and 21 genes.

- N-(L-Arginino)succinate ⇌ L-Arginine + 2 H+, proton + Fumarate in the chloroplast. 2-(Nomega-L-arginino)succinate arginine-lyase (fumarate-forming) (EC 4.3.2.1), encoded by LOC125190267.
- alpha-Ketoglutarate, 2-Oxoglutarate + H+, proton + N-Acetylornithine ⇌ Glutamate + N-Acetyl-L-glutamate 5-semialdehyde in the chloroplast. N2-Acetyl-L-ornithine:2-oxoglutarate aminotransferase (EC 2.6.1.11), no gene assigned.
- Adenosine 5-triphosphate + Ammonia + Glutamate → Adenosine 5-diphosphate + Orthophosphate + Glutamine + H+, proton in the chloroplast. Gln synthetase (EC 6.3.1.2), encoded by LOC125222952 or lcl_NC_062965.1_prot_XP_047955319.1_1778 or lcl_NC_062967.1_prot_XP_047968488.1_4141 or lcl_NC_062967.1_prot_XP_047970944.1_9348 or lcl_NC_062967.1_prot_XP_047970945.1_9347 or lcl_NC_062968.1_prot_XP_047981815.1_7925 or lcl_NC_062968.1_prot_XP_047981816.1_7926 or lcl_NC_062970.1_prot_XP_047950618.1_4275. KEGG R00253.
- Adenosine 5-triphosphate + H+, proton + N-Acetyl-L-glutamate ⇌ Adenosine 5-diphosphate + N-Acetyl-L-glutamate 5-phosphate in the chloroplast. ATP:N-acetyl-L-glutamate 5-phosphotransferase (EC 2.7.2.8), encoded by LOC125203945 or LOC125208138.
- NADP+ + Orthophosphate + H+, proton + N-Acetyl-L-glutamate 5-semialdehyde ⇌ NADPH + N-Acetyl-L-glutamate 5-phosphate in the chloroplast. N-acetyl-L-glutamate-5-semialdehyde:NADP+ 5-oxidoreductase (phosphrylating) (EC 1.2.1.38), encoded by LOC125211721.
- H2O, water + 2 Adenosine 5-triphosphate + Glutamine + Bicarbonate → 2 Adenosine 5-diphosphate + Orthophosphate + Glutamate + 2 H+, proton + Carbamoyl phosphate in the chloroplast. CBP synthase (EC 6.3.5.5), encoded by (lcl_NC_062968.1_prot_XP_047975028.1_3039 or lcl_NC_062968.1_prot_XP_047979189.1_1509) and At3g27740. KEGG R00575.
- [FA0705] CoA 2:0 [Acetyl coenzyme A] + Glutamate + H+, proton ⇌ CoA + N-Acetyl-L-glutamate in the chloroplast. acetyl-CoA:L-glutamate N-acetyltransferase (EC 2.3.1.1), encoded by LOC125201052.
- L-Ornithine + Carbamoyl phosphate ⇌ Orthophosphate + L-Citrulline in the chloroplast. Carbamoyl-phosphate:L-ornithine carbamoyltransferase (EC 2.1.3.3), encoded by LOC125186235 or LOC125195687 or lcl_NC_062969.1_prot_XP_047941002.1_646.
- Adenosine 5-triphosphate + Aspartate + L-Citrulline → Diphosphate, Pyrophosphate + Adenosine 5-monophosphate + N-(L-Arginino)succinate in the chloroplast. L-Citrulline:L-aspartate ligase (AMP-forming) (EC 6.3.4.5), encoded by LOC125215002 or lcl_NC_062966.1_prot_XP_047958265.1_1880.

Genes: LOC125190267, LOC125186235, LOC125195687, lcl_NC_062969.1_prot_XP_047941002.1_646, LOC125215002, lcl_NC_062966.1_prot_XP_047958265.1_1880, LOC125203945, LOC125208138, LOC125211721, lcl_NC_062968.1_prot_XP_047975028.1_3039, lcl_NC_062968.1_prot_XP_047979189.1_1509, At3g27740, LOC125222952, lcl_NC_062965.1_prot_XP_047955319.1_1778, lcl_NC_062967.1_prot_XP_047968488.1_4141, lcl_NC_062967.1_prot_XP_047970944.1_9348, lcl_NC_062967.1_prot_XP_047970945.1_9347, lcl_NC_062968.1_prot_XP_047981815.1_7925, lcl_NC_062968.1_prot_XP_047981816.1_7926, lcl_NC_062970.1_prot_XP_047950618.1_4275, LOC125201052